Valine, leucine and isoleucine biosynthesis in Natronococcus occultus SP4
Subsystem of Path2Models BMID000000142326, a genome-scale metabolic model of Natronococcus occultus SP4. It holds 25 reactions and 15 genes.
The model assigns no subsystems; reactions are grouped by the KEGG pathway of their KEGG reaction, so a group may be only a fragment of its pathway. Arrows are two-way because the pipeline did not curate directions.

reaction | equation | compartment | EC | gene rule | PMID
R03898 | H2O + citraconate(2-) <-> D-erythro-3-methylmalate(2-) | intracellular | 4.2.1.35 | leuD [Natoc_2721] or leuC [Natoc_2722] | -
(2R,3S)-3-methylmalate:NAD+ oxidoreductase | NADH(2-) + CO(2) + 2-oxobutanoate <-> D-erythro-3-methylmalate(2-) + NAD(+) | intracellular | 1.1.1.85, 1.1.1.n5 | NATOC_RS13050 [Natoc_2719] | -
L-leucine:NAD+ oxidoreductase (deaminating) | H(+) + NADH(2-) + NH4(+) + 4-methyl-2-oxopentanoate <-> L-leucine zwitterion + H2O + NAD(+) | intracellular | 1.4.1.9 | NATOC_RS07440 [Natoc_1558] or NATOC_RS03320 [Natoc_0688] or NATOC_RS12610 [Natoc_2628] | -
L-Leucine:2-oxoglutarate aminotransferase | 4-methyl-2-oxopentanoate + L-glutamate <-> L-leucine zwitterion + 2-oxoglutarate | intracellular | 2.6.1.42, 2.6.1.6, 2.6.1.67 | NATOC_RS03320 [Natoc_0688] or NATOC_RS12610 [Natoc_2628] or NATOC_RS07440 [Natoc_1558] | -
L-Valine:2-oxoglutarate aminotransferase | 3-methyl-2-oxobutanoate + L-glutamate <-> L-valine zwitterion + 2-oxoglutarate | intracellular | 2.6.1.42, 2.6.1.6 | NATOC_RS03320 [Natoc_0688] or NATOC_RS12610 [Natoc_2628] or NATOC_RS07440 [Natoc_1558] | -
L-Isoleucine:2-oxoglutarate aminotransferase | 2-oxoglutarate + L-isoleucine zwitterion <-> (S)-3-methyl-2-oxovalerate + L-glutamate | intracellular | 2.6.1.42, 2.6.1.67 | NATOC_RS03320 [Natoc_0688] or NATOC_RS12610 [Natoc_2628] or NATOC_RS07440 [Natoc_1558] | -
(R)-2,3-Dihydroxy-3-methylpentanoate hydro-lyase | H2O + (S)-3-methyl-2-oxovalerate <-> (2R,3R)-2,3-dihydroxy-3-methylpentanoate | intracellular | 4.2.1.9 | ilvD [Natoc_3783] | -
(R)-2,3-Dihydroxy-3-methylpentanoate:NADP+ oxidoreductase (isomerizing) | H(+) + (R)-3-hydroxy-3-methyl-2-oxopentanoate + NADPH <-> (2R,3R)-2,3-dihydroxy-3-methylpentanoate + NADP(+) | intracellular | 1.1.1.86 | ilvC [Natoc_2724] | -
(R)-2,3-Dihydroxy-3-methylbutanoate:NADP+ oxidoreductase (isomerizing) | H(+) + 3-hydroxy-3-methyl-2-oxobutanoate + NADPH <-> NADP(+) + 2,3-dihydroxy-3-methylbutanoate | intracellular | 1.1.1.86 | ilvC [Natoc_2724] | -
2,3-Dihydroxy-3-methylbutanoate hydro-lyase | 2,3-dihydroxy-3-methylbutanoate <-> H2O + 3-methyl-2-oxobutanoate | intracellular | 4.2.1.9 | ilvD [Natoc_3783] | -
acetyl-CoA:3-methyl-2-oxobutanoate C-acetyltransferase (thioester-hydrolysing, carboxymethyl-forming) | H2O + acetyl-CoA(4-) + 3-methyl-2-oxobutanoate <-> H(+) + CoA + (2S)-2-isopropylmalate(2-) | intracellular | 2.3.3.13, 4.1.3.12 | NATOC_RS13090 [Natoc_2727] | -
2-Isopropylmalate hydro-lyase | (2S)-2-isopropylmalate(2-) <-> 2-isopropylmaleate(2-) + H2O | intracellular | 4.2.1.33 | leuD [Natoc_2721] or leuC [Natoc_2722] | -
3-Isopropylmalate hydro-lyase | (2R,3S)-3-isopropylmalate(2-) <-> 2-isopropylmaleate(2-) + H2O | intracellular | 4.2.1.33 | leuD [Natoc_2721] or leuC [Natoc_2722] | -
L-Valine:NAD+ oxidoreductase(deaminating) | H(+) + NADH(2-) + NH4(+) + 3-methyl-2-oxobutanoate <-> L-valine zwitterion + H2O + NAD(+) | intracellular | 1.4.1.23, 1.4.1.9 | NATOC_RS07440 [Natoc_1558] or NATOC_RS03320 [Natoc_0688] or NATOC_RS12610 [Natoc_2628] | -
3-Isopropylmalate:NAD+ oxidoreductase | H(+) + NADH(2-) + (2S)-2-isopropyl-3-oxosuccinate(2-) <-> NAD(+) + (2R,3S)-3-isopropylmalate(2-) | intracellular | 1.1.1.85 | NATOC_RS13050 [Natoc_2719] | -
L-Isoleucine:NAD+ oxidoreductase(deaminating) | H2O + L-isoleucine zwitterion + NAD(+) <-> H(+) + NADH(2-) + NH4(+) + (S)-3-methyl-2-oxovalerate | intracellular | 1.4.1.9 | NATOC_RS07440 [Natoc_1558] or NATOC_RS03320 [Natoc_0688] or NATOC_RS12610 [Natoc_2628] | -
L-threonine ammonia-lyase (2-oxobutanoate-forming) | NH4(+) + 2-oxobutanoate <-> L-threonine zwitterion | intracellular | 4.3.1.19 | ilvA [Natoc_1839] or ilvA [Natoc_2192] or ilvA [Natoc_3306] | -
L-Valine:pyruvate aminotransferase | 3-methyl-2-oxobutanoate + L-alanine zwitterion <-> L-valine zwitterion + pyruvate | intracellular | 2.6.1.66 | NATOC_RS03320 [Natoc_0688] or NATOC_RS07440 [Natoc_1558] or NATOC_RS12610 [Natoc_2628] | -
R07399 | H2O + acetyl-CoA(4-) + pyruvate <-> H(+) + CoA + D-citramalate(2-) | intracellular | 2.3.1.182 | NATOC_RS06740 [Natoc_1411] | -
(R)-2-Methylmalate hydro-lyase | H2O + citraconate(2-) <-> D-citramalate(2-) | intracellular | 4.2.1.35 | leuD [Natoc_2721] or leuC [Natoc_2722] | -
pyruvate:2-oxobutanoate acetaldehydetransferase (decarboxylating) | H(+) + 2-oxobutanoate + pyruvate <-> (S)-2-hydroxy-2-ethyl-3-oxobutanoate + CO(2) | intracellular | 2.2.1.6, 4.1.3.18 | NATOC_RS05320 [Natoc_1109] or ilvN [Natoc_2725] or ilvB [Natoc_2726] or NATOC_RS20540 [Natoc_4297] | -
(S)-2-Aceto-2-hydroxybutanoate:NADP+ oxidoreductase (isomerizing) | (S)-2-hydroxy-2-ethyl-3-oxobutanoate <-> (R)-3-hydroxy-3-methyl-2-oxopentanoate | intracellular | 1.1.1.86, 5.4.99.3 | ilvC [Natoc_2724] | -
pyruvate:pyruvate acetaldehydetransferase (decarboxylating) | H(+) + 2 pyruvate <-> CO(2) + 2-acetyllactate | intracellular | 2.2.1.6, 4.1.3.18 | NATOC_RS05320 [Natoc_1109] or ilvN [Natoc_2725] or ilvB [Natoc_2726] or NATOC_RS20540 [Natoc_4297] | -
2-Acetolactate methylmutase | 3-hydroxy-3-methyl-2-oxobutanoate <-> 2-acetyllactate | intracellular | 1.1.1.86, 5.4.99.3 | ilvC [Natoc_2724] | -
R01652 | H(+) + (2S)-2-isopropyl-3-oxosuccinate(2-) <-> CO(2) + 4-methyl-2-oxopentanoate | intracellular | 1.1.1.85 | NATOC_RS13050 [Natoc_2719] | -